One subsystem of iGD1575_refined_model (diCenzo-GC/Tn-Core), a genome-scale metabolic model of an organism or community that the file does not name: 13 reactions and 8 genes.
The model file names no subsystems; reactions are grouped by the subsystem or pathway that their identifiers have in BiGG, VMH, KEGG or MetaCyc, so a group may be only a fragment of its pathway.

reaction | equation | compartment | EC | gene rule | PMID
GTP 7,8-8,9-dihydrolase | H2O + GTP → Formamidopyrimidine nucleoside triphosphate | cytosol | 3.5.4.16 | smc01005 | -
Formamidopyrimidine nucleoside triphosphate 7,8-8,9-dihydrolase | H2O + Formamidopyrimidine nucleoside triphosphate ⇌ H+ + 2,5-Diaminopyrimidine nucleoside triphosphate + Formate | cytosol | 3.5.4.16 | smc01005 | -
GTP 7,8-8,9-dihydrolase | 2,5-Diaminopyrimidine nucleoside triphosphate ⇌ 2,5-Diamino-6-(5'-triphosphoryl-3',4'-trihydroxy-2'-oxopentyl)- amino-4-oxopyrimidine | cytosol | 3.5.4.16 | smc01005 | -
2-Amino-4-hydroxy-6-(erythro-1,2,3-trihydroxypropyl) | 2,5-Diamino-6-(5'-triphosphoryl-3',4'-trihydroxy-2'-oxopentyl)- amino-4-oxopyrimidine → H2O + 7,8-Dihydroneopterin 3'-triphosphate | cytosol | 3.5.4.16 | smc01005 | -
2-Amino-4-hydroxy-6-(erythro-1,2,3-trihydroxypropyl) | 3 H2O + 7,8-Dihydroneopterin 3'-triphosphate → 3 H+ + 3 Phosphate + Dihydroneopterin | cytosol | 3.1.3.1 | smc03108 | -
2-Amino-4-hydroxy-6-(D-erythro-1,2,3-trihydroxypropyl)-7,8- | Dihydroneopterin ⇌ 6-hydroxymethyl dihydropterin + Glycolaldehyde | cytosol | 4.1.2.25 | smc00463 | -
2-Amino-4-hydroxy-6-hydroxymethyl-7,8-dihydropteridine:4- | ABEE + 6-hydroxymethyl dihydropterin ⇌ H2O + Dihydropteroate | cytosol | 2.5.1.15 | smc00462 | -
7,8-dihydropteroate:L-glutamate ligase (ADP-forming) | ATP + L-Glutamate + Dihydropteroate → H+ + ADP + Phosphate + Dihydrofolate | cytosol | 6.3.2.12, 6.3.2.17 | smc02763 and smc02763 | -
ATP:2-amino-4-hydroxy-6-hydroxymethyl-7,8-dihydropteridine | ATP + 6-hydroxymethyl dihydropterin ⇌ AMP + 2-Amino-4-hydroxy-6-hydroxymethyl-7-8-dihydropteridinediphosphate | cytosol | 2.7.6.3 | smc00465 | -
2-Amino-4-hydroxy-6-hydroxymethyl-7,8-dihydropteridine- | ABEE + 2-Amino-4-hydroxy-6-hydroxymethyl-7-8-dihydropteridinediphosphate → PPi + Dihydropteroate | cytosol | 2.5.1.15 | smc00462 | -
chorismate:L-glutamine aminotransferase | L-Glutamine + Chorismate ⇌ L-Glutamate + ADC | cytosol | 2.6.1.85 | smc02725 or smc02725 | -
Tetrahydrofolate:L-glutamate gamma-ligase (ADP-forming) | ATP + L-Glutamate + Tetrahydrofolate → H+ + ADP + Phosphate + THF-L-glutamate | cytosol | 6.3.2.17 | smc02763 and smc02763 | -
4-amino-4-deoxychorismate pyruvate-lyase | ADC → H+ + Pyruvate + ABEE | cytosol | 4.1.3.38 | smc04014 | -

Genes: smc01005, smc04014, smc02763, smc00462, smc00463, smc00465, smc02725, smc03108

Subsystem: Folate biosynthesis